One subsystem of SRR9220019.asm1 (Gibbons-Lab/2021_microbiome_course_data), a genome-scale metabolic model of an organism or community that the file does not name: 20 reactions and 42 genes.
The model file names no subsystems; reactions are grouped by the subsystem or pathway that their identifiers have in BiGG, VMH, KEGG or MetaCyc, so a group may be only a fragment of its pathway.

- Acetate + ATP <=> Acetyl-adenylate + Diphosphate in the cytosol. AADb, encoded by k141_48_64.
- Acetyl-adenylate + CoA <=> Acetyl-CoA + AMP in the cytosol. AADa, encoded by k141_48_64.
- Acetaldehyde + CoA + NAD+ <=> Acetyl-CoA + H+ + NADH in the cytosol. Acetaldehyde dehydrogenase (acetylating) (EC 1.2.1.10), encoded by k141_100_67 or k141_27_74 or k141_29_226 or k141_76_113.
- Acetyl-CoA + Phosphate <=> Acetyl phosphate + CoA in the cytosol. Phosphotransacetylase (EC 2.3.1.8), encoded by k141_29_229 or k141_29_234 or k141_75_47.
- Acetate + ATP <=> Acetyl phosphate + ADP in the cytosol. Acetate kinase (EC 2.7.2.1, 2.7.2.15), encoded by k141_37_120 or k141_75_46 or k141_76_14.
- Acetate + Succinyl-CoA <=> Acetyl-CoA + Succinate in the cytosol. Succinyl-CoA:acetate CoA transferase (EC 2.8.3.18), encoded by k141_76_234.
- Hydroxy ethyl Thiamin diphosphate + Lipoamide <=> S-Acetyldihydrolipoamide + Thiamine diphosphate in the cytosol. 2-alpha-Hydroxyethylthiamine diphosphate lipoamide, encoded by k141_84_137.
- Acetate + ATP + CoA => Acetyl-CoA + AMP + Diphosphate in the cytosol. Acetyl-CoA synthetase (EC 6.2.1.1), encoded by k141_105_4 or k141_48_64.
- L-Lactaldehyde + NAD+ <=> H+ + Methylglyoxal + NADH in the cytosol. Alcohol dehydrogenase (L-lactaldehyde) (EC 1.1.1.21, 1.1.1.6, 1.1.1.78), encoded by k141_113_133 or k141_76_121.
- Acetol cytosol + H+ + NADPH => (S)-Propane-1,2-diol + NADP+ in the cytosol. Aldose reductase (acetol), encoded by k141_27_74 or k141_76_112.
- FAD + L-Malate => FADH2 + Oxaloacetate in the cytosol. (S)-Malate:(acceptor) oxidoreductase (EC 1.1.5.4), encoded by k141_95_42.
- H+ + Oxaloacetate => CO2 + Pyruvate in the cytosol. Oxaloacetate decarboxylase (EC 1.1.1.38, 1.1.1.40, 4.1.1.3), encoded by k141_29_234 or k141_37_119.
- D-Lactate + NAD+ <=> H+ + NADH + Pyruvate in the cytosol. D-lactate dehydrogenase (EC 1.1.1.28), encoded by k141_2_66 or k141_76_149 or k141_95_118.
- CoA + Pyruvate => Acetyl-CoA + Formate in the cytosol. Pyruvate formate lyase (EC 2.3.1.54), encoded by k141_105_9 or k141_49_36 or k141_77_85 or (k141_105_9 and k141_49_35) or (k141_26_65 and k141_26_66) or (k141_26_65 and k141_77_85) or (k141_49_35 and k141_49_36) or (k141_49_35 and k141_76_15) or (k141_77_85 and k141_77_86) or (k141_105_9 and k141_49_35 and k141_49_36).
- CoA + Flavodoxin (oxidized) - obsolete + H+ + Pyruvate => Acetyl-CoA + CO2 + Flavodoxin (reduced) - obsolete in the cytosol. Pyruvate flavodoxin oxidoreductase (EC 1.2.7.-, 1.2.7.1), encoded by (k141_29_113 and k141_2_69) or (k141_2_69 and k141_76_260).
- Reduced glutathione + D-Lactaldehyde + NAD+ <=> H+ + (R)-S-Lactoylglutathione + NADH in the cytosol. D-Lactaldehyde NAD+ oxidoreductase (glutathione-formylating), encoded by k141_113_133.
- 2 Ferricytochrome c C42H52FeN8O6S2 + L-Lactate => 2 Ferrocytochrome c C42H53FeN8O6S2 + Pyruvate in the cytosol. L LACD, encoded by k141_80_80.
- ATP [cytosol] + H2O [cytosol] + Sodium [cytosol] => ADP [cytosol] + H+ [cytosol] + Sodium [extracellular space] + Phosphate [cytosol]. Sodium transport out via ABC system (EC 3.6.3.15, 3.6.3.7), encoded by k141_23_45.
- Acetaldehyde + H+ + NADH <=> Ethanol + NAD+ in the cytosol. Alcohol dehydrogenase  reverse rxn  acetaldehyde   ethanol (EC 1.1.1.1, 1.1.1.71), encoded by k141_100_42 or k141_112_21 or k141_113_133 or k141_115_13 or k141_17_16 or k141_29_321 or k141_48_45.
- Ethanol + NAD+ <=> Acetaldehyde + H+ + NADH in the cytosol. Alcohol dehydrogenase (ethanol) (EC 1.1.1.1, 1.1.1.71), encoded by k141_113_133 or k141_115_13 or k141_17_16 or k141_27_74 or k141_29_224.

Subsystem: Pyruvate metabolism